EMBL GEMs Clostridium sulfidigenes 113A: Glycine and Serine Metabolism
Organism: Clostridium sulfidigenes 113A
8 reactions and 11 genes.
The model file names no subsystems; reactions are grouped by the subsystem or pathway that their identifiers have in BiGG, VMH, KEGG or MetaCyc, so a group may be only a fragment of its pathway.

- L-Alanine + Glyoxylate ⇌ Glycine + Pyruvate in the cytosol. Alanine glyoxylate aminotransferase  irreversible (EC 2.6.1.44), encoded by WP_035135854.1.
- L-Serine + 5,6,7,8-Tetrahydrofolate ⇌ Glycine + H2O + 5,10-Methylenetetrahydrofolate in the cytosol. Glycine hydroxymethyltransferase, reversible (EC 2.1.2.1), encoded by WP_035132296.1.
- Acetyl-CoA + Glycine ⇌ L-2-Amino-3-oxobutanoate + CoA in the cytosol. Glycine C-acetyltransferase (EC 2.3.1.37), encoded by WP_035129643.1.
- ATP + (R)-Glycerate → D-Glycerate 2-phosphate + ADP + H+ in the cytosol. Glycerate kinase (EC 2.7.1.31), encoded by WP_035131190.1.
- 3-Phospho-D-glycerate + NAD+ → 3-Phosphohydroxypyruvate + H+ + NADH in the cytosol. Phosphoglycerate dehydrogenase (EC 1.1.1.95), encoded by WP_035135216.1.
- 3-Phosphohydroxypyruvate + L-Glutamate → 2-Oxoglutarate + O-Phospho-L-serine in the cytosol. Phosphoserine transaminase (EC 2.6.1.52), encoded by WP_035135214.1.
- H2O + O-Phospho-L-serine → Phosphate + L-Serine in the cytosol. Phosphoserine phosphatase (L-serine) (EC 3.1.3.3), encoded by WP_035129516.1 or WP_035130702.1 or WP_035131444.1.
- L-Serine → Ammonium + Pyruvate in the cytosol. L-serine deaminase (EC 4.3.1.19), encoded by WP_035132434.1 and WP_035132436.1.